One subsystem of Mada106 (Talon-Jost/SynCom), a genome-scale metabolic model of an organism or community that the file does not name: 10 reactions and 3 genes.

1. 3-cis-Dodecenoyl-CoA delta3-cis-delta2-trans-isomerase, EC 5.3.3.8
   (3Z)-Dodecenoyl-CoA ⇌ H+ + (2E)-Dodecenoyl-CoA  (cytosol)
   Genes: gnl_DSMZ_unitig_0_quiver_consensus_41105_43258
   KEGG R04100; MetaNetX MNXR108657

2. cis,cis-3,6-Dodecadienoyl-CoA delta3-cis-delta2-trans-isomerase, EC 5.3.3.8
   cis,cis-3,6-Dodecadienoyl-CoA ⇌ trans,cis-Lauro-2,6-dienoyl-CoA  (cytosol)
   Genes: gnl_DSMZ_unitig_0_quiver_consensus_41105_43258
   KEGG R04756; MetaNetX MNXR109096

3. hexadecenoyl-coa cis-trans isomerization, EC 5.3.3.8
   Hexadecenoyl-CoA → H+ + (2E)-Hexadecenoyl-CoA  (cytosol)
   Genes: gnl_DSMZ_unitig_0_quiver_consensus_41105_43258

4. Octadecenoyl-coa cis-trans isomerization, EC 5.3.3.8
   Octadecenoyl-CoA → (2E)-Octadecenoyl-CoA  (cytosol)
   Genes: gnl_DSMZ_unitig_0_quiver_consensus_41105_43258

5. tetradecenoyl-coa cis-trans isomerization, EC 5.3.3.8
   Tetradecenoyl-CoA → H+ + (2E)-Tetradecenoyl-CoA  (cytosol)
   Genes: gnl_DSMZ_unitig_0_quiver_consensus_41105_43258

6. acyl-CoA oxidase (octadecanoyl-CoA), peroxisomal, EC 1.3.3.6
   H+ + O2 + strcoa → H2O2 + (2E)-Octadecenoyl-CoA  (cytosol)
   Genes: gnl_DSMZ_unitig_0_quiver_consensus_1452442_1450574 or gnl_DSMZ_unitig_0_quiver_consensus_2608946_2607795

7. acyl-CoA oxidase (hexadecanoyl-CoA), peroxisomal, EC 1.3.3.6
   O2 + Palmitoyl-CoA → H2O2 + (2E)-Hexadecenoyl-CoA  (cytosol)
   Genes: gnl_DSMZ_unitig_0_quiver_consensus_1452442_1450574 or gnl_DSMZ_unitig_0_quiver_consensus_2608946_2607795

8. acyl-CoA oxidase, EC 1.3.3.6
   O2 + Myristoyl-CoA → H2O2 + (2E)-Tetradecenoyl-CoA  (cytosol)
   Genes: gnl_DSMZ_unitig_0_quiver_consensus_1452442_1450574 or gnl_DSMZ_unitig_0_quiver_consensus_2608946_2607795

9. acyl-CoA oxidase (dodecanoyl-CoA), peroxisomal, EC 1.3.3.6
   O2 + Lauroyl-CoA → H2O2 + (2E)-Dodecenoyl-CoA  (cytosol)
   Genes: gnl_DSMZ_unitig_0_quiver_consensus_1452442_1450574 or gnl_DSMZ_unitig_0_quiver_consensus_2608946_2607795

10. acyl-CoA oxidase (decanoyl-CoA), peroxisomal, EC 1.3.3.6
   O2 + Decanoyl-CoA → H2O2 + (2E)-Decenoyl-CoA  (cytosol)
   Genes: gnl_DSMZ_unitig_0_quiver_consensus_1452442_1450574 or gnl_DSMZ_unitig_0_quiver_consensus_2608946_2607795

Genes: gnl_DSMZ_unitig_0_quiver_consensus_41105_43258, gnl_DSMZ_unitig_0_quiver_consensus_1452442_1450574, gnl_DSMZ_unitig_0_quiver_consensus_2608946_2607795

Subsystem: fatty acid beta-oxidation V (unsaturated, odd number, di-isomerase-dependent)